A KEGG organism pathway
Organism: Staphylococcus simiae (Prokaryotes > Bacteria > Bacilli > Staphylococcus) (part 5 of 6)
Derived from the reference map by orthology, which does not show that the pathway is active here.

Further reactions:
- dGTP <=> dGMP. dGTP + H2O <=> dGMP + Diphosphate (R01855, EC 3.6.1.-). Catalysed by XTP/dITP diphosphohydrolase: rdgB (SAMEA4384339_1056).
- Deoxyguanosine <=> dGMP. ATP + Deoxyguanosine <=> ADP + dGMP (R01967, EC 2.7.1.113). Catalysed by deoxyguanosine kinase: dgk (SAMEA4384339_0509).
- Deoxyguanosine <=> Guanine. Deoxyguanosine + Orthophosphate <=> Guanine + 2-Deoxy-D-ribose 1-phosphate (R01969, EC 2.4.2.1). Catalysed by purine-nucleoside phosphorylase: deoD.
- GTP <=> dGTP. GTP + Formate <=> dGTP + CO2 + H2O (R11633, EC 1.1.98.6). Catalysed by ribonucleoside-triphosphate reductase (formate): nrdD (SAMEA4384339_2422).
- Dihydrofolate <=> Folate. Dihydrofolate + NAD+ <=> Folate + NADH + H+ (R02235, EC 1.5.1.3). Catalysed by dihydrofolate reductase: dfrA.
- Folate <=> Tetrahydrofolate. Tetrahydrofolate + 2 NAD+ <=> Folate + 2 NADH + 2 H+ (R00937, EC 1.5.1.3). Catalysed by dihydrofolate reductase: dfrA.
- Folinic acid <=> 5,10-Methenyltetrahydrofolate. ATP + Folinic acid + H+ <=> ADP + Orthophosphate + 5,10-Methenyltetrahydrofolate (R02301, EC 6.3.3.2). Catalysed by 5-formyltetrahydrofolate cyclo-ligase: yqgN (SAMEA4384339_1441).
- Tetrahydrofolate <=> 10-Formyltetrahydrofolate. L-Methionyl-tRNA + 10-Formyltetrahydrofolate <=> Tetrahydrofolate + N-Formylmethionyl-tRNA (R03940, EC 2.1.2.9). Catalysed by methionyl-tRNA formyltransferase: fmt (SAMEA4384339_1102).
- Tetrahydrofolate <=> 5,10-Methenyltetrahydrofolate. 5'-Phosphoribosylglycinamide + 5,10-Methenyltetrahydrofolate + H2O <=> 5'-Phosphoribosyl-N-formylglycinamide + Tetrahydrofolate (R04326, EC 2.1.2.2). Catalysed by phosphoribosylglycinamide formyltransferase 1: purN.
- Folate <=> Tetrahydrofolate. Tetrahydrofolate + 2 NADP+ <=> Folate + 2 NADPH + 2 H+ (R00940, EC 1.5.1.3). Catalysed by dihydrofolate reductase: dfrA.
- Dihydrofolate <=> Folate. Dihydrofolate + NADP+ <=> Folate + NADPH + H+ (R02236, EC 1.5.1.3). Catalysed by dihydrofolate reductase: dfrA.
- Adenosine <=> Adenine. Adenosine + Orthophosphate <=> Adenine + alpha-D-Ribose 1-phosphate (R01561, EC 2.4.2.1). Catalysed by purine-nucleoside phosphorylase: deoD; purine-nucleoside/S-methyl-5'-thioadenosine phosphorylase / adenosine deaminase: SAMEA4384339_1075.
- AMP <=> Adenine. AMP + Diphosphate <=> Adenine + 5-Phospho-alpha-D-ribose 1-diphosphate (R00190, EC 2.4.2.7). Catalysed by adenine phosphoribosyltransferase: apt (SAMEA4384339_1522).
- dATP <=> dADP. dATP + Pyruvate <=> dADP + Phosphoenolpyruvate (R01138, EC 2.7.1.40). Catalysed by pyruvate kinase: pykA.
- dADP <=> dAMP. ATP + dAMP <=> ADP + dADP (R01547, EC 2.7.4.3). Catalysed by adenylate kinase: adk.
- Deoxyadenosine <=> Adenine. Deoxyadenosine + Orthophosphate <=> Adenine + 2-Deoxy-D-ribose 1-phosphate (R02557, EC 2.4.2.1). Catalysed by purine-nucleoside phosphorylase: deoD.
- dAMP <=> Deoxyadenosine. ATP + Deoxyadenosine <=> ADP + dAMP (R02089, EC 2.7.1.76). Catalysed by deoxyadenosine/deoxycytidine kinase: dck (SAMEA4384339_0508).
- ATP <=> dATP. ATP + Formate <=> dATP + CO2 + H2O (R11634, EC 1.1.98.6). Catalysed by ribonucleoside-triphosphate reductase (formate): nrdD.
- Methanesulfonic acid <=> Sulfite. Methanesulfonic acid + Reduced FMN + Oxygen <=> FMN + Sulfite + H2O + Formaldehyde (R10206, EC 1.14.14.34, 1.14.14.5). Catalysed by FMN reductase: ssuE (SAMEA4384339_0289).
- L-Methionine <=> L-Methionine S-oxide. L-Methionine + Thioredoxin disulfide + H2O <=> L-Methionine S-oxide + Thioredoxin (R02025, EC 1.8.4.14). Catalysed by L-methionine (R)-S-oxide reductase: msrC (SAMEA4384339_1600).
- 1-(5'-Phosphoribosyl)-5-amino-4-imidazolecarboxamide <=> 5-Amino-4-imidazolecarboxyamide. 1-(5'-Phosphoribosyl)-5-amino-4-imidazolecarboxamide + Diphosphate <=> 5-Amino-4-imidazolecarboxyamide + 5-Phospho-alpha-D-ribose 1-diphosphate (R04378, EC 2.4.2.7). Catalysed by adenine phosphoribosyltransferase: apt.
- Hypoxanthine <=> Deoxyinosine. Deoxyinosine + Orthophosphate <=> Hypoxanthine + 2-Deoxy-D-ribose 1-phosphate (R02748, EC 2.4.2.1). Catalysed by purine-nucleoside phosphorylase: deoD.
- IMP <=> Hypoxanthine. IMP + Diphosphate <=> Hypoxanthine + 5-Phospho-alpha-D-ribose 1-diphosphate (R01132, EC 2.4.2.8). Catalysed by hypoxanthine phosphoribosyltransferase: hpt.
- IMP <=> GMP. IMP + Ammonia + NADP+ <=> GMP + NADPH + H+ (R01134, EC 1.7.1.7). Catalysed by GMP reductase: guaC (SAMEA4384339_1234).
- Dimethylallyl diphosphate <=> tRNA containing 6-isopentenyladenosine. Dimethylallyl diphosphate + tRNA adenine <=> Diphosphate + tRNA containing 6-isopentenyladenosine (R01122, EC 2.5.1.75). Catalysed by tRNA dimethylallyltransferase: miaA (SAMEA4384339_1187).
- 3-Methyl-2-oxobutanoic acid <=> [Dihydrolipoyllysine-residue (2-methylpropanoyl)transferase] S-(2-methylpropanoyl)dihydrolipoyllysine. 3-Methyl-2-oxobutanoic acid + Enzyme N6-(lipoyl)lysine <=> [Dihydrolipoyllysine-residue (2-methylpropanoyl)transferase] S-(2-methylpropanoyl)dihydrolipoyllysine + CO2 (R01701, EC 1.2.4.4). Catalysed by 2-oxoisovalerate dehydrogenase E1 component subunit alpha: bfmBAA; 2-oxoisovalerate dehydrogenase E1 component subunit beta: bfmBAB.
- 2-Oxobutanoate <=> Propanoyl-CoA. 2-Oxobutanoate + CoA <=> Propanoyl-CoA + Formate (R06987, EC 2.3.1.54). Catalysed by formate C-acetyltransferase: pflB.
- 2-Oxobutanoate <=> 2-(alpha-Hydroxypropyl)thiamine diphosphate. 2-Oxobutanoate + Thiamin diphosphate <=> 2-(alpha-Hydroxypropyl)thiamine diphosphate + CO2 (R10996, EC 1.2.4.4). Catalysed by 2-oxoisovalerate dehydrogenase E1 component subunit alpha: bfmBAA; 2-oxoisovalerate dehydrogenase E1 component subunit beta: bfmBAB.
- 2-(alpha-Hydroxypropyl)thiamine diphosphate <=> Enzyme N6-(S-propyldihydrolipoyl)lysine. 2-(alpha-Hydroxypropyl)thiamine diphosphate + Enzyme N6-(lipoyl)lysine <=> Enzyme N6-(S-propyldihydrolipoyl)lysine + Thiamin diphosphate (R10997, EC 1.2.4.4). Catalysed by 2-oxoisovalerate dehydrogenase E1 component subunit alpha: bfmBAA; 2-oxoisovalerate dehydrogenase E1 component subunit beta: bfmBAB.
- (S)-3-Methyl-2-oxopentanoic acid <=> [Dihydrolipoyllysine-residue (2-methylpropanoyl)transferase] S-(2-methylbutanoyl)dihydrolipoyllysine. (S)-3-Methyl-2-oxopentanoic acid + Enzyme N6-(lipoyl)lysine <=> [Dihydrolipoyllysine-residue (2-methylpropanoyl)transferase] S-(2-methylbutanoyl)dihydrolipoyllysine + CO2 (R04225, EC 1.2.4.4). Catalysed by 2-oxoisovalerate dehydrogenase E1 component subunit alpha: bfmBAA; 2-oxoisovalerate dehydrogenase E1 component subunit beta: bfmBAB.
- (S)-2-Methylbutanoyl-CoA <=> [Dihydrolipoyllysine-residue (2-methylpropanoyl)transferase] S-(2-methylbutanoyl)dihydrolipoyllysine. (S)-2-Methylbutanoyl-CoA + Enzyme N6-(dihydrolipoyl)lysine <=> CoA + [Dihydrolipoyllysine-residue (2-methylpropanoyl)transferase] S-(2-methylbutanoyl)dihydrolipoyllysine (R03174, EC 2.3.1.168). Catalysed by 2-oxoisovalerate dehydrogenase E2 component (dihydrolipoyl transacylase): bmfBB.
- D-Fructose <=> D-Fructose 6-phosphate. ATP + D-Fructose <=> ADP + D-Fructose 6-phosphate (R00760, EC 2.7.1.4). Catalysed by fructokinase: iolC (SAMEA4384339_1875).
- D-Fructose 1-phosphate <=> Glycerone phosphate. D-Fructose 1-phosphate <=> Glycerone phosphate + D-Glyceraldehyde (R02568, EC 4.1.2.13). Catalysed by fructose-bisphosphate aldolase, class I: fda; fructose-bisphosphate aldolase, class II: fba.
- D-Fructose 1-phosphate <=> D-Fructose 1,6-bisphosphate. ATP + D-Fructose 1-phosphate <=> ADP + D-Fructose 1,6-bisphosphate (R13203, EC 2.7.1.56). Catalysed by 1-phosphofructokinase: fruB (SAMEA4384339_0643).
- D-Fructose <=> D-Fructose 1-phosphate. Protein N(pi)-phospho-L-histidine + D-Fructose <=> Protein histidine + D-Fructose 1-phosphate (R03232, EC 2.7.1.202). Catalysed by fructose PTS system EIIBC or EIIC component: fruA (SAMEA4384339_0644).
- alpha-D-Glucose <=> beta-D-Glucose (R01602, EC 5.1.3.3). Catalysed by aldose 1-epimerase: galM.
- beta-D-Glucose <=> beta-D-Glucose 6-phosphate. ATP + beta-D-Glucose <=> ADP + beta-D-Glucose 6-phosphate (R01600, EC 2.7.1.2). Catalysed by glucokinase: glcK.
- alpha-D-Glucose 6-phosphate <=> alpha-D-Glucose. Protein N(pi)-phospho-L-histidine + D-Glucose <=> Protein histidine + alpha-D-Glucose 6-phosphate (R02738, EC 2.7.1.199). Catalysed by sugar PTS system EIIA component: crr (SAMEA4384339_1322); glucose PTS system EIICBA or EIICB component: ptsG (SAMEA4384339_0140), glcB (SAMEA4384339_2340).
- Cytidine <=> Uridine. Cytidine + H2O <=> Uridine + Ammonia (R01878, EC 3.5.4.5). Catalysed by cytidine deaminase: cdd (SAMEA4384339_1459).
- Uracil <=> Cytosine. Cytosine + H2O <=> Uracil + Ammonia (R00974, EC 3.5.4.1). Catalysed by cytosine/creatinine deaminase: hutI_1 (SAMEA4384339_0220).
- Uracil <=> Pseudouridine 5'-phosphate. Uracil + D-Ribose 5-phosphate <=> Pseudouridine 5'-phosphate + H2O (R01055, EC 4.2.1.70). Catalysed by pseudouridylate synthase: psuG (SAMEA4384339_0251).
- Cytidine <=> Cytosine. Cytidine + Orthophosphate <=> Cytosine + alpha-D-Ribose 1-phosphate (R02296, EC 2.4.2.2). Catalysed by pyrimidine-nucleoside phosphorylase: pdp.
- CMP <=> Cytidine. ATP + Cytidine <=> ADP + CMP (R00513, EC 2.7.1.48). Catalysed by uridine kinase: udk (SAMEA4384339_1498).
- CMP <=> Cytidine. UTP + Cytidine <=> UDP + CMP (R00516). Catalysed by uridine kinase: udk.
- CMP <=> Cytidine. GTP + Cytidine <=> GDP + CMP (R00517, EC 2.7.1.48). Catalysed by uridine kinase: udk.
- CMP <=> Cytidine. dATP + Cytidine <=> dADP + CMP (R01548). Catalysed by uridine kinase: udk.
- CMP <=> Cytidine. dGTP + Cytidine <=> dGDP + CMP (R02091). Catalysed by uridine kinase: udk.
- CMP <=> Cytidine. dCTP + Cytidine <=> dCDP + CMP (R02371). Catalysed by uridine kinase: udk.
- CMP <=> Cytidine. dUTP + Cytidine <=> dUDP + CMP (R02372). Catalysed by uridine kinase: udk.
- CDP <=> CMP. ATP + CMP <=> ADP + CDP (R00512, EC 2.7.4.25). Catalysed by CMP/dCMP kinase: cmk (SAMEA4384339_1372).
- dUDP <=> dUMP. ATP + dUMP <=> ADP + dUDP (R02098, EC 2.7.4.9). Catalysed by dTMP kinase: tmk.
- dUMP <=> dCMP. dCMP + H2O <=> dUMP + Ammonia (R01663, EC 3.5.4.12). Catalysed by dCMP deaminase: tadA_2 (SAMEA4384339_1479).
- dUTP <=> UTP. UTP + Formate <=> dUTP + CO2 + H2O (R11635, EC 1.1.98.6). Catalysed by ribonucleoside-triphosphate reductase (formate): nrdD.
- CTP <=> dCTP. CTP + Formate <=> dCTP + CO2 + H2O (R11636, EC 1.1.98.6). Catalysed by ribonucleoside-triphosphate reductase (formate): nrdD.
- D-Lysine <=> 6-Amino-2-oxohexanoate. D-Lysine + 2-Oxo acid <=> 6-Amino-2-oxohexanoate + D-Amino acid (R02851, EC 2.6.1.21). Catalysed by D-alanine transaminase: dat.
- L-Serine <=> Dehydroalanine. L-Serine <=> Dehydroalanine + H2O (R00590, EC 4.3.1.17). Catalysed by L-serine dehydratase: sdhA_2, sdhB.
- L-Serine <=> 5,10-Methylenetetrahydromethanopterin. L-Serine + 5,6,7,8-Tetrahydromethanopterin <=> 5,10-Methylenetetrahydromethanopterin + Glycine + H2O (R09099, EC 2.1.2.1). Catalysed by glycine hydroxymethyltransferase: glyA.
- Uroporphyrinogen I <=> Coproporphyrinogen I. Uroporphyrinogen I <=> Coproporphyrinogen I + 4 CO2 (R04972, EC 4.1.1.37). Catalysed by uroporphyrinogen decarboxylase: hemE.
- Heme <=> Heme O. Heme + H2O + trans,trans-Farnesyl diphosphate <=> Heme O + Diphosphate (R07411, EC 2.5.1.141). Catalysed by heme o synthase: ctaB (SAMEA4384339_1028).
- Heme O <=> Heme A. Heme O + H2O + 2 Acceptor <=> Heme A + 2 Reduced acceptor (R07412, EC 1.17.99.9). Catalysed by heme a synthase: ctaA (SAMEA4384339_1027).
- Hydroxyproline <=> L-1-Pyrroline-3-hydroxy-5-carboxylate. Hydroxyproline + NAD+ <=> L-1-Pyrroline-3-hydroxy-5-carboxylate + NADH + H+ (R03291, EC 1.5.1.2). Catalysed by pyrroline-5-carboxylate reductase: proC.
- Hydroxyproline <=> L-1-Pyrroline-3-hydroxy-5-carboxylate. Hydroxyproline + NADP+ <=> L-1-Pyrroline-3-hydroxy-5-carboxylate + NADPH + H+ (R03293, EC 1.5.1.2). Catalysed by pyrroline-5-carboxylate reductase: proC.
- alpha-D-Ribose 1-phosphate <=> D-Ribose 5-phosphate (R01057, EC 5.4.2.2, 5.4.2.7). Catalysed by phosphoglucomutase: pgcA_2; phosphopentomutase: deoB (SAMEA4384339_1971).
- UMP <=> Uracil. UMP + Diphosphate <=> Uracil + 5-Phospho-alpha-D-ribose 1-diphosphate (R00966, EC 2.4.2.9). Catalysed by uracil phosphoribosyltransferase: upp (SAMEA4384339_1947); pyrimidine operon attenuation protein / uracil phosphoribosyltransferase: pyrR (SAMEA4384339_1085).
- UMP <=> Uridine. UTP + Uridine <=> UDP + UMP (R00967). Catalysed by uridine kinase: udk.
- UMP <=> Uridine. GTP + Uridine <=> GDP + UMP (R00968, EC 2.7.1.48). Catalysed by uridine kinase: udk.
- UMP <=> Uridine. ITP + Uridine <=> IDP + UMP (R00970). Catalysed by uridine kinase: udk.
- UMP <=> Uridine. dGTP + Uridine <=> dGDP + UMP (R01880). Catalysed by uridine kinase: udk.
- UMP <=> Uridine. dTTP + Uridine <=> dTDP + UMP (R02097). Catalysed by uridine kinase: udk.
- UMP <=> Uridine. dCTP + Uridine <=> dCDP + UMP (R02327). Catalysed by uridine kinase: udk.
- UMP <=> Uridine. dUTP + Uridine <=> dUDP + UMP (R02332). Catalysed by uridine kinase: udk.
- Thiamin diphosphate <=> Thiamin monophosphate. Thiamin diphosphate + H2O <=> Thiamin monophosphate + Orthophosphate (R00615, EC 3.6.1.-). Catalysed by ribosome biogenesis GTPase / thiamine phosphate phosphatase: engC.
- Thiamin diphosphate <=> Thiamin triphosphate. Thiamin diphosphate + ADP <=> Thiamin triphosphate + AMP (R11319, EC 2.7.4.3). Catalysed by adenylate kinase: adk.
- Inositol 1-phosphate <=> myo-Inositol. Inositol 1-phosphate + H2O <=> myo-Inositol + Orthophosphate (R01185, EC 3.1.3.25). Catalysed by myo-inositol-1(or 4)-monophosphatase: suhB_1, suhB_2.
- Links Menaquinol and Menaquinone. 2 Menaquinol + Oxygen + n H+ <=> 2 Menaquinone + 2 H2O + n H+ (R09492, EC 7.1.1.5). Catalysed by cytochrome aa3-600 menaquinol oxidase subunit II: qoxA (SAMEA4384339_0973); cytochrome aa3-600 menaquinol oxidase subunit I: qoxB (SAMEA4384339_0972); cytochrome aa3-600 menaquinol oxidase subunit III: qoxC (SAMEA4384339_0971); cytochrome aa3-600 menaquinol oxidase subunit IV: qoxD (SAMEA4384339_0970).
- Menaquinone <=> Menaquinol. Menaquinone + H+ + NADH <=> Menaquinol + NAD+ (R02964, EC 1.6.5.2). Catalysed by NAD(P)H dehydrogenase (quinone): kefF_1 (SAMEA4384339_0142), kefF_2 (SAMEA4384339_0545).
- 2-Polyprenyl-6-methoxy-1,4-benzoquinone <=> 2-Polyprenyl-3-methyl-6-methoxy-1,4-benzoquinone. 2-Polyprenyl-6-methoxy-1,4-benzoquinone + S-Adenosyl-L-methionine <=> 2-Polyprenyl-3-methyl-6-methoxy-1,4-benzoquinone + S-Adenosyl-L-homocysteine (R08774). Catalysed by demethylmenaquinone methyltransferase / 2-methoxy-6-polyprenyl-1,4-benzoquinol methylase: ubiF.
- Links Ubiquinol and Ubiquinone. 2 Ubiquinol + Oxygen + 4 H+ <=> 2 Ubiquinone + 2 H2O + 4 H+ (R11325, EC 7.1.1.7). Catalysed by cytochrome bd ubiquinol oxidase subunit I: appC (SAMEA4384339_0998); cytochrome bd ubiquinol oxidase subunit II: SAMEA4384339_0999.
- L-Homocysteine <=> Hydrogen sulfide. L-Homocysteine + H2O <=> Hydrogen sulfide + Ammonia + 2-Oxobutanoate (R01283, EC 4.4.1.2). Catalysed by cystathionine gamma-lyase / homocysteine desulfhydrase: mccB.
- UDP-N-acetylmuramoyl-L-alanyl-gamma-D-glutamyl-meso-2,6-diaminopimelate <=> UDP-N-acetylmuramoyl-L-alanyl-D-glutamyl-6-carboxy-L-lysyl-D-alanyl-D-alanine. ATP + UDP-N-acetylmuramoyl-L-alanyl-gamma-D-glutamyl-meso-2,6-diaminopimelate + D-Alanyl-D-alanine <=> ADP + Orthophosphate + UDP-N-acetylmuramoyl-L-alanyl-D-glutamyl-6-carboxy-L-lysyl-D-alanyl-D-alanine (R04617, EC 6.3.2.10). Catalysed by UDP-N-acetylmuramoyl-tripeptide--D-alanyl-D-alanine ligase: murF (SAMEA4384339_1917).
- UDP-N-acetylmuramoyl-L-alanyl-D-glutamyl-6-carboxy-L-lysyl-D-alanyl-D-alanine <=> Undecaprenyl-diphospho-N-acetylmuramoyl-L-alanyl-D-glutamyl-meso-2,6-diaminopimeloyl-D-alanyl-D-alanine. UDP-N-acetylmuramoyl-L-alanyl-D-glutamyl-6-carboxy-L-lysyl-D-alanyl-D-alanine + di-trans,poly-cis-Undecaprenyl phosphate <=> UMP + Undecaprenyl-diphospho-N-acetylmuramoyl-L-alanyl-D-glutamyl-meso-2,6-diaminopimeloyl-D-alanyl-D-alanine (R05630, EC 2.7.8.13). Catalysed by phospho-N-acetylmuramoyl-pentapeptide-transferase: mraY (SAMEA4384339_1070).
- Undecaprenyl-diphospho-N-acetylmuramoyl-L-alanyl-D-glutamyl-meso-2,6-diaminopimeloyl-D-alanyl-D-alanine <=> Undecaprenyl-diphospho-N-acetylmuramoyl-(N-acetylglucosamine)-L-alanyl-D-glutamyl-meso-2,6-diaminopimeloyl-D-alanyl-D-alanine. Undecaprenyl-diphospho-N-acetylmuramoyl-L-alanyl-D-glutamyl-meso-2,6-diaminopimeloyl-D-alanyl-D-alanine + UDP-N-acetyl-alpha-D-glucosamine <=> Undecaprenyl-diphospho-N-acetylmuramoyl-(N-acetylglucosamine)-L-alanyl-D-glutamyl-meso-2,6-diaminopimeloyl-D-alanyl-D-alanine + UDP (R05032, EC 2.4.1.227). Catalysed by UDP-N-acetylglucosamine--N-acetylmuramyl-(pentapeptide) pyrophosphoryl-undecaprenol N-acetylglucosamine transferase: murG (SAMEA4384339_1318).
- Sucrose <=> D-Glucose + D-Fructose. Sucrose + H2O <=> D-Fructose + D-Glucose (R00801, EC 3.2.1.20, 3.2.1.26). Catalysed by alpha-glucosidase: malA (SAMEA4384339_1398); beta-fructofuranosidase: sacA (SAMEA4384339_0197), scrB (SAMEA4384339_1876).
- alpha,alpha'-Trehalose 6-phosphate <=> D-Glucose. H2O + alpha,alpha'-Trehalose 6-phosphate <=> D-Glucose + D-Glucose 6-phosphate (R00837, EC 3.2.1.93). Catalysed by trehalose-6-phosphate hydrolase: treA (SAMEA4384339_0394).
- D-Glucuronolactone <=> D-Glucarate. D-Glucuronolactone + NAD+ + 2 H2O <=> D-Glucarate + NADH + H+ (R02957, EC 1.2.1.3). Catalysed by aldehyde dehydrogenase (NAD+): aldA, SAMEA4384339_1957.
- O-Succinyl-L-homoserine <=> 2-Oxobutanoate. O-Succinyl-L-homoserine + H2O <=> 2-Oxobutanoate + Succinate + Ammonia (R00999, EC 2.5.1.48). Catalysed by cystathionine gamma-synthase: metI.
- O-Succinyl-L-homoserine <=> L-Homocysteine. O-Succinyl-L-homoserine + Hydrogen sulfide <=> L-Homocysteine + Succinate (R01288, EC 2.5.1.48). Catalysed by cystathionine gamma-synthase: metI.
- Indole-3-acetaldehyde <=> Indole-3-acetate. Indole-3-acetaldehyde + NAD+ + H2O <=> Indole-3-acetate + NADH + H+ (R02678, EC 1.2.1.3). Catalysed by aldehyde dehydrogenase (NAD+): aldA, SAMEA4384339_1957.
- 3-Hydroxyanthranilate <=> Cinnavalininate. 2 3-Hydroxyanthranilate + 4 Oxygen <=> Cinnavalininate + 2 Superoxide + 2 Hydrogen peroxide + 2 H+ (R02670, EC 1.11.1.6). Catalysed by catalase: katA (SAMEA4384339_1231).
- Nicotinate D-ribonucleotide <=> Nicotinate. Nicotinate D-ribonucleotide + Diphosphate + ADP + Orthophosphate <=> Nicotinate + 5-Phospho-alpha-D-ribose 1-diphosphate + ATP + H2O + H+ (R01724, EC 6.3.4.21). Catalysed by nicotinate phosphoribosyltransferase: SAMEA4384339_1834.
- Nicotinate D-ribonucleoside <=> Nicotinate. Nicotinate D-ribonucleoside + Orthophosphate <=> Nicotinate + alpha-D-Ribose 1-phosphate + H+ (R02295, EC 2.4.2.1). Catalysed by purine-nucleoside phosphorylase: deoD.
- NAD+ <=> NADP+. ATP + NAD+ <=> ADP + NADP+ (R00104, EC 2.7.1.23). Catalysed by NAD+ kinase: ppnK (SAMEA4384339_0856).
- NAD+ <=> Nicotinamide. NAD+ + Histone N6-acetyl-L-lysine + H2O <=> Nicotinamide + Histone-L-lysine + O-Acetyl-ADP-ribose + H+ (R10633, EC 2.3.1.286). Catalysed by NAD-dependent protein deacetylase/lipoamidase: cobB (SAMEA4384339_2043).
- NAD+ <=> Nicotinamide. NAD+ + Protein N6-acetyl-L-lysine + H2O <=> Nicotinamide + Protein lysine + O-Acetyl-ADP-ribose + H+ (R10634, EC 2.3.1.286). Catalysed by NAD-dependent protein deacetylase/lipoamidase: cobB.
- dGDP <=> dGTP. dGTP + Pyruvate <=> dGDP + Phosphoenolpyruvate (R01858, EC 2.7.1.40). Catalysed by pyruvate kinase: pykA.
- dGDP <=> dGMP. ATP + dGMP <=> ADP + dGDP (R02090, EC 2.7.4.8). Catalysed by guanylate kinase: gmk.
- dCDP <=> dCMP. ATP + dCMP <=> ADP + dCDP (R01665, EC 2.7.4.25). Catalysed by CMP/dCMP kinase: cmk.
- Links Enzyme N6-(lipoyl)lysine + 4-Methyl-2-oxopentanoate and [Dihydrolipoyllysine-residue (2-methylpropanoyl)transferase] S-(3-methylbutanoyl)dihydrolipoyllysine. 4-Methyl-2-oxopentanoate + Enzyme N6-(lipoyl)lysine <=> [Dihydrolipoyllysine-residue (2-methylpropanoyl)transferase] S-(3-methylbutanoyl)dihydrolipoyllysine + CO2 (R01702, EC 1.2.4.4). Catalysed by 2-oxoisovalerate dehydrogenase E1 component subunit alpha: bfmBAA; 2-oxoisovalerate dehydrogenase E1 component subunit beta: bfmBAB.
- L-Alanine <=> Pyruvate. L-Alanine + NAD+ + H2O <=> Pyruvate + Ammonia + NADH + H+ (R00396, EC 1.4.1.1). Catalysed by alanine dehydrogenase: ald1 (SAMEA4384339_0162), ald2 (SAMEA4384339_1591).
- L-Alanine <=> D-Alanine (R00401, EC 5.1.1.1). Catalysed by alanine racemase: alr2 (SAMEA4384339_1298), alr1 (SAMEA4384339_1911).
- 2,3-Dihydroxytoluene <=> 2-Hydroxy-6-keto-2,4-heptadienoate. 2,3-Dihydroxytoluene + Oxygen <=> 2-Hydroxy-6-keto-2,4-heptadienoate (R04089, EC 1.13.11.2). Catalysed by catechol 2,3-dioxygenase: catE_1, catE_2.
- Formate <=> CO2. Formate + NAD+ <=> H+ + CO2 + NADH (R00519, EC 1.17.1.9). Catalysed by formate dehydrogenase: SAMEA4384339_0125; formate dehydrogenase major subunit: SAMEA4384339_2138.
- L-Citrulline <=> L-Arginine. L-Arginine + H2O <=> L-Citrulline + Ammonia (R00552, EC 3.5.3.6). Catalysed by arginine deiminase: arcA (SAMEA4384339_0078).
- N(omega)-Hydroxyarginine <=> Nitric oxide. 2 N(omega)-Hydroxyarginine + Reduced flavodoxin + 2 Oxygen <=> 2 L-Citrulline + 2 Nitric oxide + Oxidized flavodoxin + 2 H2O (R11713, EC 1.14.14.47). Catalysed by nitric-oxide synthase, bacterial: nos (SAMEA4384339_1835).
- D-Arginine <=> 5-Guanidino-2-oxopentanoate. D-Arginine + 2-Oxo acid <=> 5-Guanidino-2-oxopentanoate + D-Amino acid (R02924, EC 2.6.1.21). Catalysed by D-alanine transaminase: dat.
- L-Arginine <=> N(omega)-Hydroxyarginine. 2 L-Arginine + 2 Reduced flavodoxin + 2 Oxygen <=> 2 N(omega)-Hydroxyarginine + 2 Oxidized flavodoxin + 2 H2O (R11712, EC 1.14.14.47). Catalysed by nitric-oxide synthase, bacterial: nos.
- L-Citrulline <=> L-Arginine. 2 L-Arginine + 3 Reduced flavodoxin + 4 Oxygen <=> 2 L-Citrulline + 2 Nitric oxide + 3 Oxidized flavodoxin + 4 H2O (R11711, EC 1.14.14.47). Catalysed by nitric-oxide synthase, bacterial: nos.
- Indole <=> L-Tryptophan. L-Serine + Indole <=> L-Tryptophan + H2O (R00674, EC 4.2.1.20). Catalysed by tryptophan synthase alpha chain: trpA; tryptophan synthase beta chain: trpB.
- Pyridoxamine phosphate <=> Pyridoxamine. ATP + Pyridoxamine <=> ADP + Pyridoxamine phosphate (R02493, EC 2.7.1.35). Catalysed by pyridoxine kinase: pdxK.
- D-Glucono-1,5-lactone <=> beta-D-Glucose. beta-D-Glucose + NAD+ <=> D-Glucono-1,5-lactone + NADH + H+ (R01520, EC 1.1.1.47). Catalysed by glucose 1-dehydrogenase: SAMEA4384339_2086.
- D-Glucono-1,5-lactone <=> beta-D-Glucose. beta-D-Glucose + NADP+ <=> D-Glucono-1,5-lactone + NADPH + H+ (R01521, EC 1.1.1.47). Catalysed by glucose 1-dehydrogenase: SAMEA4384339_2086.
- D-Gluconic acid <=> 6-Phospho-D-gluconate. ATP + D-Gluconic acid <=> ADP + 6-Phospho-D-gluconate (R01737, EC 2.7.1.12). Catalysed by gluconokinase: xylB (SAMEA4384339_2298).
- O-Phospho-L-serine <=> L-Cysteine. O-Phospho-L-serine + Hydrogen sulfide <=> L-Cysteine + Orthophosphate (R07274, EC 2.5.1.47). Catalysed by cysteine synthase: cysK.
- Thiamine <=> 5-(2-Hydroxyethyl)-4-methylthiazole + 4-Amino-5-hydroxymethyl-2-methylpyrimidine. Thiamine + H2O <=> 4-Amino-5-hydroxymethyl-2-methylpyrimidine + 5-(2-Hydroxyethyl)-4-methylthiazole + H+ (R02133, EC 3.5.99.2). Catalysed by thiaminase (transcriptional activator TenA): tenA (SAMEA4384339_1929).
- 4-Amino-5-aminomethyl-2-methylpyrimidine <=> 4-Amino-5-hydroxymethyl-2-methylpyrimidine. 4-Amino-5-aminomethyl-2-methylpyrimidine + H2O <=> 4-Amino-5-hydroxymethyl-2-methylpyrimidine + Ammonia (R09993, EC 3.5.99.2). Catalysed by thiaminase (transcriptional activator TenA): tenA.
- Thymine <=> Thymidine. Thymidine + Orthophosphate <=> Thymine + 2-Deoxy-D-ribose 1-phosphate (R01570, EC 2.4.2.2). Catalysed by pyrimidine-nucleoside phosphorylase: pdp.
- Thymidine <=> dTMP. ATP + Thymidine <=> ADP + dTMP (R01567, EC 2.7.1.21). Catalysed by thymidine kinase: tdk (SAMEA4384339_1954).
- 3-Hydroxypimeloyl-CoA <=> 3-Oxopimeloyl-CoA. 3-Hydroxypimeloyl-CoA + NAD+ <=> 3-Oxopimeloyl-CoA + NADH + H+ (R05305, EC 1.1.1.35). Catalysed by 3-hydroxyacyl-CoA dehydrogenase: SAMEA4384339_0169.
- 3-Oxopimeloyl-CoA <=> Glutaryl-CoA. 3-Oxopimeloyl-CoA + CoA <=> Glutaryl-CoA + Acetyl-CoA (R05586, EC 2.3.1.16). Catalysed by acetyl-CoA acyltransferase: fadA.
- Biotin <=> Biotinyl-5'-AMP. ATP + Biotin <=> Diphosphate + Biotinyl-5'-AMP (R01074, EC 6.3.4.15). Catalysed by BirA family transcriptional regulator, biotin operon repressor / biotin---[acetyl-CoA-carboxylase] ligase: birA (SAMEA4384339_1353).
- Biotinyl-5'-AMP <=> Holo-[carboxylase]. Biotinyl-5'-AMP + Apo-[carboxylase] <=> AMP + Holo-[carboxylase] (R05145, EC 6.3.4.15). Catalysed by BirA family transcriptional regulator, biotin operon repressor / biotin---[acetyl-CoA-carboxylase] ligase: birA.
- Allantoate <=> (S)-Ureidoglycine. Allantoate + H2O <=> (S)-Ureidoglycine + Ammonia + CO2 (R02423, EC 3.5.3.9). Catalysed by allantoate deiminase: allC (SAMEA4384339_0259).
- (S)-Ureidoglycine <=> (S)-Ureidoglycolate. (S)-Ureidoglycine + H2O <=> (S)-Ureidoglycolate + Ammonia (R05554, EC 3.5.3.26). Catalysed by (S)-ureidoglycine aminohydrolase: ylbA (SAMEA4384339_0260).
- Urea <=> HCO3-. Urea + 2 H2O <=> HCO3- + 2 Ammonia (R13420, EC 3.5.1.5). Catalysed by urease subunit alpha: ureC (SAMEA4384339_2118); urease subunit beta: ureB (SAMEA4384339_2117); urease subunit gamma: ureA (SAMEA4384339_2116).
- (S)-Ureidoglycolate <=> Oxalureate. (S)-Ureidoglycolate + NAD+ <=> Oxalureate + NADH + H+ (R02935, EC 1.1.1.350). Catalysed by ureidoglycolate dehydrogenase (NAD+): allD_1 (SAMEA4384339_0261), allD_2 (SAMEA4384339_0262).
- (S)-Ureidoglycolate <=> Oxalureate. (S)-Ureidoglycolate + NADP+ <=> Oxalureate + NADPH + H+ (R02936, EC 1.1.1.154). Catalysed by ureidoglycolate dehydrogenase (NAD+): allD_1, allD_2.
- (S)-Ureidoglycine <=> Glycine. (S)-Ureidoglycine + Glyoxylate <=> Glycine + Oxalureate (R10908, EC 2.6.1.112). Catalysed by (S)-ureidoglycine---glyoxylate transaminase: pucG (SAMEA4384339_0237).
- Maltose <=> D-Glucose. Maltose + H2O <=> 2 D-Glucose (R00028, EC 3.2.1.20). Catalysed by alpha-glucosidase: malA.
- Tetrahydrobiopterin <=> 7,8-Dihydrobiopterin. Tetrahydrobiopterin + NADP+ <=> 7,8-Dihydrobiopterin + NADPH + H+ (R11765, EC 1.5.1.3). Catalysed by dihydrofolate reductase: dfrA.
- Reduced FMN <=> FMN. Reduced FMN + NADP+ <=> FMN + NADPH + H+ (R05706, EC 1.5.1.38). Catalysed by FMN reductase: ssuE; FMN reductase (NADPH): nfrA (SAMEA4384339_0337).
- L-Ribulose 5-phosphate <=> L-Ribulose. ATP + L-Ribulose <=> ADP + L-Ribulose 5-phosphate (R02439, EC 2.7.1.16). Catalysed by L-ribulokinase: araB.
- Molybdoenzyme molybdenum cofactor <=> Guanylyl molybdenum cofactor. Molybdoenzyme molybdenum cofactor + GTP <=> Guanylyl molybdenum cofactor + Diphosphate (R11581, EC 2.7.7.77). Catalysed by molybdenum cofactor guanylyltransferase: mobA (SAMEA4384339_2098).
- 5-Oxoproline <=> L-Glutamate. ATP + 5-Oxoproline + 2 H2O <=> ADP + Orthophosphate + L-Glutamate (R00251, EC 3.5.2.9). Catalysed by 5-oxoprolinase (ATP-hydrolysing) subunit A: SAMEA4384339_1492.
- Propanoate <=> Propanoyl-CoA. ATP + Propanoate + CoA <=> AMP + Diphosphate + Propanoyl-CoA (R00925, EC 6.2.1.1). Catalysed by acetyl-CoA synthetase: acsA, bclA.
- Propanoate <=> Propanoyl-CoA. Acetyl-CoA + Propanoate <=> Acetate + Propanoyl-CoA (R00928, EC 2.8.3.1). Catalysed by propionate CoA-transferase: ctfA.
- Propanoate <=> Propanoyl phosphate. ATP + Propanoate <=> ADP + Propanoyl phosphate (R01353, EC 2.7.2.1). Catalysed by acetate kinase: ackA.
- D-Tagatose 6-phosphate <=> D-Tagatose 1,6-bisphosphate. D-Tagatose 6-phosphate + ATP <=> D-Tagatose 1,6-bisphosphate + ADP (R03236, EC 2.7.1.11, 2.7.1.144). Catalysed by 6-phosphofructokinase 1: pfkA; tagatose 6-phosphate kinase: lacC (SAMEA4384339_2039).
- D-Tagatose 1,6-bisphosphate <=> D-Glyceraldehyde 3-phosphate. D-Tagatose 1,6-bisphosphate <=> Glycerone phosphate + D-Glyceraldehyde 3-phosphate (R01069, EC 4.1.2.40). Catalysed by tagatose 1,6-diphosphate aldolase: lacD (SAMEA4384339_2038).
- D-Tagatose 6-phosphate <=> D-Tagatose 1,6-bisphosphate. CTP + D-Tagatose 6-phosphate <=> CDP + D-Tagatose 1,6-bisphosphate (R03237, EC 2.7.1.11). Catalysed by 6-phosphofructokinase 1: pfkA.
- D-Tagatose 6-phosphate <=> D-Tagatose 1,6-bisphosphate. UTP + D-Tagatose 6-phosphate <=> UDP + D-Tagatose 1,6-bisphosphate (R03238, EC 2.7.1.11). Catalysed by 6-phosphofructokinase 1: pfkA.
- D-Tagatose 6-phosphate <=> D-Tagatose 1,6-bisphosphate. ITP + D-Tagatose 6-phosphate <=> IDP + D-Tagatose 1,6-bisphosphate (R03239, EC 2.7.1.11). Catalysed by 6-phosphofructokinase 1: pfkA.
- myo-Inositol 4-phosphate <=> myo-Inositol. myo-Inositol 4-phosphate + H2O <=> myo-Inositol + Orthophosphate (R01186, EC 3.1.3.25). Catalysed by myo-inositol-1(or 4)-monophosphatase: suhB_1, suhB_2.
- Glycerone <=> Glycerone phosphate. Phosphoenolpyruvate + Glycerone <=> Pyruvate + Glycerone phosphate (R01012, EC 2.7.1.121). Catalysed by phosphoenolpyruvate---glycerone phosphotransferase subunit DhaK: dhaK_1 (SAMEA4384339_0061), dhaK_2 (SAMEA4384339_0592); phosphoenolpyruvate---glycerone phosphotransferase subunit DhaL: dhaL_1 (SAMEA4384339_0062), dhaL_2 (SAMEA4384339_0593); phosphoenolpyruvate---glycerone phosphotransferase subunit DhaM: dhaM (SAMEA4384339_0594).
- 4-Aminobutyraldehyde <=> 4-Aminobutanoate. 4-Aminobutyraldehyde + NADP+ + H2O <=> 4-Aminobutanoate + NADPH + H+ (R01986, EC 1.2.1.3). Catalysed by aldehyde dehydrogenase (NAD+): aldA, SAMEA4384339_1957.
- 4-Aminobutyraldehyde <=> 4-Aminobutanoate. 4-Aminobutyraldehyde + NAD+ + H2O <=> 4-Aminobutanoate + NADH + H+ (R02549, EC 1.2.1.3). Catalysed by aldehyde dehydrogenase (NAD+): aldA, SAMEA4384339_1957.
- 3,4-Dihydroxymandelaldehyde <=> 3,4-Dihydroxyphenylethyleneglycol. 3,4-Dihydroxyphenylethyleneglycol + NAD+ <=> 3,4-Dihydroxymandelaldehyde + NADH + H+ (R04880, EC 1.1.1.1). Catalysed by acetaldehyde dehydrogenase / alcohol dehydrogenase: adhE.
- Creatinine <=> N-Methylhydantoin. Creatinine + H2O <=> N-Methylhydantoin + Ammonia (R02922, EC 3.5.4.21). Catalysed by cytosine/creatinine deaminase: hutI_1.

The pathway described above: Metabolic pathways - Staphylococcus simiae
KEGG pathway ssim01100
